One subsystem of AGORA2 Escherichia coli PA34, a genome-scale metabolic model of Escherichia coli PA34, version 2.01: 3 reactions.

- Cholate + Nicotinamide adenine dinucleotide <=> 3alpha,12alpha-Dihydroxy-7-oxo-5beta-cholanate + proton + Nicotinamide adenine dinucleotide - reduced in the cytosol. 7-alpha-hydroxysteroid dehydrogenase, no gene assigned.
- Cholate [periplasm] + Nicotinamide adenine dinucleotide [cytosol] <=> 3alpha,12alpha-Dihydroxy-7-oxo-5beta-cholanate [periplasm] + proton [cytosol] + Nicotinamide adenine dinucleotide - reduced [cytosol]. 7-alpha hydroxysteroid dehydrogenase, NAD+ dependent, cholate specific, periplasmatic, no gene assigned.
- chenodeoxycholate [periplasm] + Nicotinamide adenine dinucleotide [cytosol] <=> 7-Dehydrochenodeoxycholate [periplasm] + proton [cytosol] + Nicotinamide adenine dinucleotide - reduced [cytosol]. 7-alpha hydroxysteroid dehydrogenase, NAD+ dependent, chenodeoxycholate specific, periplasmatic, no gene assigned.

Subsystem: Bile acid metabolism